KBase model GCF_000023605.1: Lipopolysaccharide biosynthesis
Organism: Pectobacterium carotovorum subsp. carotovorum PC1
18 reactions and 15 genes.
The model file names no subsystems; reactions are grouped by the subsystem or pathway that their identifiers have in BiGG, VMH, KEGG or MetaCyc, so a group may be only a fragment of its pathway.

1. phosphoenolpyruvate:D-arabinose-5-phosphate C-(1-carboxyvinyl)transferase (phosphate-hydrolysing, 2-carboxy-2-oxoethyl-forming), EC 2.5.1.55, 4.1.2.16
   H2O + Phosphoenolpyruvate + D-Arabinose5-phosphate => Phosphate + 3-Deoxy-D-manno-octulosonate8-phosphate  (cytosol)
   Genes: PC1_RS10485

2. 3-Deoxy-D-manno-octulosonate-8-phosphate 8-phosphohydrolase, EC 3.1.3.45
   H2O + 3-Deoxy-D-manno-octulosonate8-phosphate => Phosphate + KDO  (cytosol)
   Genes: PC1_RS01415

3. CTP:3-deoxy-D-manno-octulosonate cytidylyltransferase, EC 2.7.7.38
   CTP + KDO => PPi + H+ + CMP-KDO  (cytosol)
   Genes: PC1_RS08830

4. CMP-3-deoxy-D-manno-oct-2-ulosonate:(KDO)-lipid IVA 3-deoxy-D-manno-oct-2-ulosonate transferase, EC 2.4.99.13
   CMP-KDO + KDO-lipid IV(A) <=> CMP + H+ + kdo2-lipid iva  (cytosol)
   Genes: PC1_RS20460

5. Endotoxin Synthesis (lauroyl transferase), EC 2.3.1.-, 2.3.1.241
   kdo2-lipid iva + Dodecanoyl-ACP => Lauroyl-KDO2-lipid IV(A) + ACP  (cytosol)
   Genes: PC1_RS12490 and PC1_RS03290 and PC1_RS09115

6. Endotoxin Synthesis (myristoyl transferase), EC 2.3.1.-
   Lauroyl-KDO2-lipid IV(A) + Myristoyl-ACP => kdo2-lipid a + ACP  (cytosol)

7. CMP-3-deoxy-D-manno-oct-2-ulosonate:lipid IVA 3-deoxy-D-manno-oct-2-ulosonate transferase, EC 2.4.99.12
   CMP-KDO + Lipid IV(A) <=> CMP + H+ + KDO-lipid IV(A)  (cytosol)
   Genes: PC1_RS20460

8. (R)-3-Hydroxytetradecanoly-[acyl-carrier-protein]:UDP-N-acetyl-glucosamine 3-O-(3-hydroxytetradecanoyl)transferase, EC 2.3.1.129
   UDP-N-acetylglucosamine + H+ + HMA => UDP-3-O-(beta-hydroxymyristoyl)-N-acetylglucosamine + ACP  (cytosol)
   Genes: PC1_RS04760

9. UDP-3-O-[(3R)-3-hydroxymyristoyl]-N-acetylglucosamine amidohydrolase, EC 3.5.1.108
   H2O + UDP-3-O-(beta-hydroxymyristoyl)-N-acetylglucosamine <=> Acetate + UDP-3-O-(beta-hydroxymyristoyl)-D-glucosamine  (cytosol)
   Genes: PC1_RS17865

10. (3R)-3-hydroxymyristoyl-[acyl-carrier protein]:UDP-3-O-[(3R)-3-hydroxymyristoyl]-alpha-D-glucosamine N-acetyltransferase, EC 2.3.1.191
   UDP-3-O-(beta-hydroxymyristoyl)-D-glucosamine + HMA => UDP-2,3-bis(3-hydroxytetradecanoyl)glucosamine + ACP  (cytosol)
   Genes: PC1_RS04750

11. UDP-2,3-bis(3-hydroxytetradecanoyl)glucosamine:2,3-bis-(3-hydroxytetradecanoyl)-alpha-D-glucosaminyl-1-phosphate 2,3-bis(3-hydroxytetradecanoyl)-glucosaminyltransferase, EC 2.4.1.182
   UDP-2,3-bis(3-hydroxytetradecanoyl)glucosamine + Lipid X <=> UDP + Lipid A disaccharide  (cytosol)
   Genes: PC1_RS04765

12. ATP:2,3,2',3'-tetrakis(3-hydroxytetradecanoyl)-D-glucosaminyl-beta-D-1,6-glucosaminyl-alpha-phosphate 4-O'-phosphotransferase, EC 2.7.1.130
   ATP + Lipid A disaccharide <=> ADP + H+ + Lipid IV(A)  (cytosol)
   Genes: PC1_RS08820

13. UDP-2,3-bis[(3R)-3-hydroxymyristoyl]-alpha-D-glucosamine 2,3-bis[(3R)-3-hydroxymyristoyl]-beta-D-glucosaminyl 1-phosphate phosphohydrolase, EC 3.6.1.54
   H2O + UDP-2,3-bis(3-hydroxytetradecanoyl)glucosamine => 2 H+ + UMP + Lipid X  (cytosol)
   Genes: PC1_RS14545

14. D-glycero-beta-D-manno-heptose-7-phosphate aldose-ketose-isomerase, EC 5.3.1.28
   Sedoheptulose7-phosphate => D-Glycero-D-manno-heptose7-phosphate  (cytosol)

15. ATP:D-glycero-beta-D-manno-heptose 7-phosphate 1-phosphotransferase, EC 2.7.1.167
   ATP + D-Glycero-D-manno-heptose7-phosphate => ADP + H+ + D-Glycero-D-manno-heptose1-7-bisphosphate  (cytosol)

16. D-glycero-beta-D-manno-heptose 1,7-bisphosphate 7-phosphohydrolase, EC 3.1.3.82
   H2O + D-Glycero-D-manno-heptose1-7-bisphosphate => Phosphate + D-Glycero-D-manno-heptose1-phosphate  (cytosol)
   Genes: PC1_RS16665

17. ATP:D-glycero-beta-D-manno-heptose 1-phosphate adenylyltransferase, EC 2.7.7.70
   ATP + D-Glycero-D-manno-heptose1-phosphate => PPi + ADP-D-glycero-D-manno-heptose  (cytosol)

18. ADP-D-glycero-D-manno-heptose 6-epimerase, EC 5.1.3.20
   ADP-D-glycero-D-manno-heptose <=> ADP-L-glycero-D-manno-heptose  (cytosol)
   Genes: PC1_RS20430

Genes: PC1_RS08820, PC1_RS10485, PC1_RS01415, PC1_RS16665, PC1_RS04765, PC1_RS04750, PC1_RS17865, PC1_RS08830, PC1_RS12490, PC1_RS03290, PC1_RS09115, PC1_RS20460, PC1_RS04760, PC1_RS14545, PC1_RS20430